One subsystem of AGORA2 Acinetobacter baumannii OIFC180, a genome-scale metabolic model of Acinetobacter baumannii OIFC180, version 2.01: 3 reactions and 2 genes.

reaction | equation | compartment | EC | gene rule | PMID
nitrate reductase NADH | H+ + NADH + Nitrate => H2O + NAD+ + Nitrite | cytosol | 1.7.1.1 | 903903.3.2267_34.peg | -
nitrate reductase NADPH | H+ + NADPH + Nitrate => H2O + NADP+ + Nitrite | cytosol | 1.7.1.3 | 903903.3.2267_34.peg | -
Ureidoglycolate hydrolase | H2O + 2 H+ + (-)-Ureidoglycolate => CO2 + glyoxylate + 2 Ammonium | cytosol | 3.5.3.19 | ACIN5180_RS13190 | -

Subsystem: Nitrogen metabolism